Biosynthesis of unsaturated fatty acids in Gardnerella vaginalis
Subsystem of 2702.463 (emmamglass/bacterialvaginosis_interactions), a genome-scale metabolic model of Gardnerella vaginalis. It holds 11 reactions and 3 genes.
The model file names no subsystems; reactions are grouped by the subsystem or pathway that their identifiers have in BiGG, VMH, KEGG or MetaCyc, so a group may be only a fragment of its pathway.
The model names genes by KEGG entries, such as gvh:HMPREF9231_0565. These are probably homologs, not this organism's own genes.

1. rxn07573 (rxn07573_c), EC 1.1.1.-
   3-Oxostearoyl-CoA + NADPH + H+ ⇌ 3-Hydroxystearoyl-CoA + NADP  (cytosol)
   Genes: gvh:HMPREF9231_0565 or dwd:DSCW_59060

2. rxn11714 (rxn11714_c), EC 3.1.2.2
   (5Z,8Z,11Z,14Z,17Z)-Icosapentaenoyl-CoA + H2O → Eicosapentaenoic acid + CoA + H+  (cytosol)
   Genes: sper:EW093_07135

3. rxn11717 (rxn11717_c), EC 3.1.2.2
   8,11,14-Icosatrienoyl-CoA + H2O → 8,11,14-Icosatrienoate + CoA + H+  (cytosol)
   Genes: sper:EW093_07135

4. Arachidoyl-Coa Hydrolase (rxn25713_c), EC 3.1.2.2
   Icosanoyl-CoA + H2O → Arachidic acid + CoA + H+  (cytosol)
   Genes: sper:EW093_07135

5. Oleoyl-CoA hydrolase (rxn33702_c), EC 3.1.2.-, 3.1.2.2
   Oleoyl-CoA + H2O → Oleate + CoA + H+  (cytosol)
   Genes: sper:EW093_07135

6. rxn11713 (rxn11713_c), EC 3.1.2.2
   alpha-Linolenoyl-CoA + H2O → Linolenate + CoA + H+  (cytosol)
   Genes: sper:EW093_07135

7. Stearoyl-CoA hydrolase (rxn25709_c), EC 3.1.2.2
   strcoa + H2O → ocdca + CoA + H+  (cytosol)
   Genes: sper:EW093_07135

8. rxn11715 (rxn11715_c), EC 3.1.2.2
   (4Z,7Z,10Z,13Z,16Z,19Z)-Docosahexaenoyl-CoA + H2O → Docosahexaenoic acid + CoA + H+  (cytosol)
   Genes: sper:EW093_07135

9. LINOLEOYL-RXN (rxn37686_c), EC 3.1.2.-, 3.1.2.2
   Linoleoyl-CoA + H2O → Linoleate + CoA + H+  (cytosol)
   Genes: sper:EW093_07135

10. rxn11716 (rxn11716_c), EC 3.1.2.2
   gamma-Linolenoyl-CoA + H2O → Gamolenic acid + CoA + H+  (cytosol)
   Genes: sper:EW093_07135

11. R08183 (rxn33728_c), EC 3.1.2.2
   Arachidonyl-CoA + H2O → Arachidonate + CoA + H+  (cytosol)
   Genes: sper:EW093_07135

Genes: gvh:HMPREF9231_0565, dwd:DSCW_59060, sper:EW093_07135